One subsystem of AGORA2 Salmonella enterica subsp enterica serovar Agona str 43 E 09, a genome-scale metabolic model of Salmonella enterica subsp enterica serovar Agona str 43 E 09, version 2.01: 19 reactions and 18 genes.

1. 1-deoxy-D-xylulose 5-phosphate synthase, EC 4.1.3.37
   Glyceraldehyde 3-phosphate + H+ + Pyruvate → CO2 + 1-deoxy-D-xylulose 5-phosphate  (cytosol)
   Genes: 1265670.3.389.peg
   MetaNetX MNXR55306

2. 1-deoxy-D-xylulose reductoisomerase, reversible, EC 1.1.1.267
   1-deoxy-D-xylulose 5-phosphate + H+ + NADPH ⇌ 2-C-methyl-D-erythritol 4-phosphate + NADP+  (cytosol)
   Genes: SA43_RS27150 or WP_000811905.1
   MetaNetX MNXR1818

3. 2-C-methyl-D-erythritol 4-phosphate cytidylyltransferase, EC 2.7.7.60
   2-C-methyl-D-erythritol 4-phosphate + CTP + H+ → 4-(cytidine 5-diphospho)-2-C-methyl-D-erythritol + Diphosphate  (cytosol)
   Genes: WP_000741640.1 or SA43_RS10280
   MetaNetX MNXR69431

4. 4-(cytidine 5-diphospho)-2-C-methyl-D-erythritol kinase, EC 2.7.1.148
   4-(cytidine 5-diphospho)-2-C-methyl-D-erythritol + ATP → 2-phospho-4-(cytidine 5-diphospho)-2-C-methyl-D-erythritol + ADP + H+  (cytosol)
   Genes: SA43_RS18290
   MetaNetX MNXR1102

5. 2-C-methyl-D-erythritol 2,4-cyclodiphosphate synthase, EC 4.6.1.12
   2-phospho-4-(cytidine 5-diphospho)-2-C-methyl-D-erythritol → 2-C-methyl-D-erythritol 2,4-cyclodiphosphate + CMP  (cytosol)
   Genes: WP_001219244.1 or SA43_RS10275
   MetaNetX MNXR3474

6. 2C-methyl-D-erythritol 2,4 cyclodiphosphate dehydratase, EC 1.17.7.1
   2-C-methyl-D-erythritol 2,4-cyclodiphosphate + NADH → 1-hydroxy-2-methyl-2-(E)-butenyl 4-diphosphate + H2O + NAD+  (cytosol)
   Genes: SA43_RS16385
   MetaNetX MNXR55700

7. 1-hydroxy-2-methyl-2-(E)-butenyl 4-diphosphate reductase (dmpp), EC 1.17.1.2
   1-hydroxy-2-methyl-2-(E)-butenyl 4-diphosphate + H+ + NADH → Dimethylallyl diphosphate + H2O + NAD+  (cytosol)
   Genes: SA43_RS26185 or WP_001166428.1
   MetaNetX MNXR68731

8. Dimethylallyl-diphosphate:aspulvinone-E dimethylallyltransferase
   Aspulvinone E + 2 Dimethylallyl diphosphate ⇌ Aspulvinone H + 2 Diphosphate  (cytosol)
   Genes: SA43_RS23530

9. 4-hydroxy-3-methylbut-2-enyl diphosphate reductase (NADP), reversible, EC 1.17.1.2
   1-hydroxy-2-methyl-2-(E)-butenyl 4-diphosphate + H+ + NADPH ⇌ Dimethylallyl diphosphate + H2O + NADP+  (cytosol)
   Genes: WP_001166428.1 or SA43_RS26185
   MetaNetX MNXR71767

10. dimethylallyl-diphosphate:leachianone-G 2-dimethylallyltransferase
   Dimethylallyl diphosphate + Leachianone G ⇌ Diphosphate + Sophoraflavanone G  (cytosol)
   Genes: SA43_RS25320

11. dimethylallyl-diphosphate:naringenin 8-dimethylallyltransferase
   Dimethylallyl diphosphate + Naringenin ⇌ Flavaprenin + Diphosphate  (cytosol)
   Genes: SA43_RS23965 or WP_000139636.1

12. 1-hydroxy-2-methyl-2-(E)-butenyl 4-diphosphate reductase (ipdp), EC 1.17.1.2
   1-hydroxy-2-methyl-2-(E)-butenyl 4-diphosphate + H+ + NADH → H2O + Isopentenyl diphosphate + NAD+  (cytosol)
   Genes: SA43_RS26185 or WP_001166428.1
   MetaNetX MNXR55660

13. geranylgeranyltranstransferase, EC 2.5.1.81
   2-trans,6-trans,10-trans-geranylgeranyl diphosphate(3-) + Isopentenyl diphosphate → all-trans-Pentaprenyl diphosphate + Diphosphate  (cytosol)
   Genes: WP_001047354.1 or SA43_RS15630
   MetaNetX MNXR71442

14. trans-pentaprenyltranstransferase, EC 2.5.1.90
   Isopentenyl diphosphate + all-trans-Pentaprenyl diphosphate → all-trans-Hexaprenyl diphosphate + Diphosphate  (cytosol)
   Genes: SA43_RS15630 or WP_001047354.1
   MetaNetX MNXR74519

15. trans-hexaprenyltranstransferase, EC 2.5.1.30
   all-trans-Hexaprenyl diphosphate + Isopentenyl diphosphate → all-trans-Heptaprenyl diphosphate + Diphosphate  (cytosol)
   Genes: SA43_RS15630 or WP_001047354.1
   MetaNetX MNXR69238

16. all-trans-Heptaprenyltransferase, EC 2.5.1.90
   all-trans-Heptaprenyl diphosphate + Isopentenyl diphosphate → all-trans-Octaprenyl diphosphate + Diphosphate  (cytosol)
   Genes: WP_001047354.1 or SA43_RS15630
   MetaNetX MNXR74518

17. isopentenyl-diphosphateNAD(P)+ oxidoreductase, EC 1.17.1.2
   1-hydroxy-2-methyl-2-(E)-butenyl 4-diphosphate + H+ + NADPH → H2O + Isopentenyl diphosphate + NADP+  (cytosol)
   Genes: WP_001166428.1 or SA43_RS26185
   MetaNetX MNXR57060

18. S-prenyl-L-cysteine:oxygen oxidoreductase
   H2O + O2 + Prenyl-L-cysteine → L-cysteine + Hydrogen peroxide + Prenal  (cytosol)
   Genes: WP_000051466.1

19. solanesyl-diphosphate:4-hydroxybenzoate nonaprenyltransferase
   4-hydroxybenzoate + all-trans-Nonaprenyl diphosphate; solanesyl diphosphate ⇌ Nonaprenyl-4-hydroxybenzoate + Diphosphate  (cytosol)
   Genes: SA43_RS23530

Genes: SA43_RS18290, SA43_RS23530, SA43_RS26185, WP_001166428.1, SA43_RS27150, WP_000811905.1, 1265670.3.389.peg, WP_001047354.1, SA43_RS15630, SA43_RS25320, SA43_RS16385, WP_001219244.1, SA43_RS10275, WP_000741640.1, SA43_RS10280, SA43_RS23965, WP_000139636.1, WP_000051466.1

Subsystem: Terpenoid backbone biosynthesis